alpha-Linolenic acid metabolism - Geobacillus sp. GHH01
KEGG pathway ggh00592
Organism: Geobacillus sp. GHH01 (Prokaryotes > Bacteria > Bacilli > Geobacillus)
Derived from the reference map by orthology, which does not show that the pathway is active here.
Class: Metabolism > Lipid metabolism

[Reactions]
  3-Oxo-OPC8-CoA => OPC6-CoA. OPC6-CoA + Acetyl-CoA <=> CoA + 3-Oxo-OPC8-CoA (R07891, EC 2.3.1.16). Catalysed by acetyl-CoA acyltransferase: fadA1 (GHH_c12440), fadA2 (GHH_c28540), fadA (GHH_c30820).
  3-Oxo-OPC6-CoA => OPC4-CoA. OPC4-CoA + Acetyl-CoA <=> CoA + 3-Oxo-OPC6-CoA (R07895, EC 2.3.1.16). Catalysed by acetyl-CoA acyltransferase: fadA1, fadA2, fadA.
  3-Oxo-OPC4-CoA => (+)-7-Isojasmonic acid CoA. (+)-7-Isojasmonic acid CoA + Acetyl-CoA <=> CoA + 3-Oxo-OPC4-CoA (R07899, EC 2.3.1.16). Catalysed by acetyl-CoA acyltransferase: fadA1, fadA2, fadA.
